Organism: Escherichia coli
Category: Metabolic

Description
Phospholipids are membrane components in E. coli. The major phospholipids of E. coli are phosphatidylethanolamine, phosphatidylglycerol and cardiolipin. All phospholipids contain sn-glycerol-3-phosphate esterified with fatty acids at the sn-1 and sn-2 positions. The reaction starts from a glycerone phosphate (dihydroxyacetone phosphate) produced in glycolysis. The glycerone phosphate is transformed to a sn-glycerol 3-phosphate (glycerol 3 phosphate) by NADPH driven glycerol-3-phosphate dehydrogenase. Sn-glycerol 3-phosphate is transformed to a 1-acyl-sn-glycerol 3-phosphate(1-oleyl-2-lyso-phosphatidate , 1-palmitoylglycerol 3-phosphate , 1-stearoyl-sn-glycerol 3-phosphate). This can be achieve by a sn-glycerol-3-phosphate 1-0-acyltransferase that interacts either with a long-chain acyl-CoA or with an acyl-[acp]. The 1-acyl-sn-glycerol 3-phosphate is transformed into a 1,2-diacyl-sn-glycerol 3-phosphate through a 1-acylglycerol-3-phosphate O-acyltransferase. This compound is then converted into a CPD-diacylglycerol through a CTP (phosphatidate cytididyltransferase. CPD-diacylglycerol can be transformed either to a L-1-phosphatidylserine or a L-1-phosphatidylglycerol-phosphate through a phosphatidylserine synthase or a phosphatidylglycerophosphate synthase respectively. The L-1-phosphatidylserine transforms into L-1-phosphatidylethanolamine through a phosphatidylserine decarboxylase, o the other hand L-1-phosphatidylglycerol-phosphate gets transformed into a L-1-phosphatidyl-glycerol through a phosphatidylglycerophosphatase. These 2 products combines produce a cardiolipin and a ethanolamine. The L-1 phosphatidyl-glycerol can also interact with cardiolipin synthase resulting in a glycerol and a cardiolipin.

References
PMID 26443744

Pathway: Phospholipid Biosynthesis CL(10:0/18:1(11Z)/18:1(11Z)/18:1(11Z)) (PW757252)